AGORA2 Salmonella enterica subsp enterica serovar Paratyphi A str ZJ98 53: Cholesterol metabolism
Organism: Salmonella enterica subsp enterica serovar Paratyphi A str ZJ98 53
4 reactions and 3 genes.

1. Dimethylallyltranstransferase (DMATT), EC 2.5.1.1
   Dimethylallyl diphosphate + Isopentenyl diphosphate -> Geranyl diphosphate + Diphosphate  (cytosol)
   Genes: unknown gene and ZJSPA_RS17160 and ZJSPA_RS20930 and unknown gene
   Rhea 22411; KEGG R01658; MetaNetX MNXR97512

2. Geranyltranstransferase (GRTT), EC 2.5.1.10
   Geranyl diphosphate + Isopentenyl diphosphate -> Farnesyl diphosphate + Diphosphate  (cytosol)
   Genes: unknown gene and ZJSPA_RS20930 and ZJSPA_RS17160 and unknown gene
   Rhea 19364; KEGG R02003; MetaNetX MNXR99634

3. Farnesyltranstransferase (FRTT), EC 2.5.1.29
   Farnesyl diphosphate + Isopentenyl diphosphate -> 2-trans,6-trans,10-trans-geranylgeranyl diphosphate(3-) + Diphosphate  (cytosol)
   Genes: ZJSPA_RS20930
   MetaNetX MNXR55435

4. Farnesyltranstransferase (Trans, Trans, Cis-Geranylgeranyl Diphosphate-Generating) (FT), EC 2.5.1.-
   Farnesyl diphosphate + Isopentenyl diphosphate -> Diphosphate + trans,trans,cis-Geranylgeranyl diphosphate  (cytosol)
   Genes: ZJSPA_RS07875
   MetaNetX MNXR99666